# Cardiolipin Biosynthesis CL(13:0/a-15:0/a-21:0/i-22:0) (SMP0196622)

Organism: Homo sapiens
Category: Metabolite Pathway / Metabolic

## Description
Cardiolipin (CL) is an important component of the inner mitochondrial membrane where it constitutes about 20% of the total lipid composition. It is essential for the optimal function of numerous enzymes that are involved in mitochondrial energy metabolism (Wikipedia). Cardiolipin biosynthesis occurs mainly in the mitochondria, but there also exists an alternative synthesis route for CDP-diacylglycerol that takes place in the endoplasmic reticulum. This second route may supplement this pathway. All membrane-localized enzymes are coloured dark green in the image. First, dihydroxyacetone phosphate (or glycerone phosphate) from glycolysis is used by the cytosolic enzyme glycerol-3-phosphate dehydrogenase [NAD(+)] to synthesize sn-glycerol 3-phosphate. Second, the mitochondrial outer membrane enzyme glycerol-3-phosphate acyltransferase esterifies an acyl-group to the sn-1 position of sn-glycerol 3-phosphate to form 1-acyl-sn-glycerol 3-phosphate (lysophosphatidic acid or LPA). Third, the enzyme 1-acyl-sn-glycerol-3-phosphate acyltransferase converts LPA into phosphatidic acid (PA or 1,2-diacyl-sn-glycerol 3-phosphate) by esterifying an acyl-group to the sn-2 position of the glycerol backbone. PA is then transferred to the inner mitochondrial membrane to continue cardiolipin synthesis. Fourth, magnesium-dependent phosphatidate cytidylyltransferase catalyzes the conversion of PA into CDP-diacylglycerol. Fifth, CDP-diacylglycerol--glycerol-3-phosphate 3-phosphatidyltransferase synthesizes phosphatidylglycerophosphate (PGP). Sixth, phosphatidylglycerophosphatase and protein-tyrosine phosphatase dephosphorylates PGP to form phosphatidylglycerol (PG). Last, cardiolipin synthase catalyzes the synthesis of cardiolipin by transferring a phosphatidyl group from a second CDP-diacylglycerol to PG. It requires a divalent metal cation cofactor.

## Proteins
Glycerol-3-phosphate dehydrogenase [NAD(+)], cytoplasmic (GPD1, P21695); 1-Acyl-sn-glycerol-3-phosphate acyltransferase epsilon (AGPAT5, Q9NUQ2); Phosphatidate cytidylyltransferase 2 (CDS2, O95674); CDP-diacylglycerol--glycerol-3-phosphate 3-phosphatidyltransferase, mitochondrial (PGS1, Q32NB8); Phosphatidylglycerophosphatase and protein-tyrosine phosphatase 1 (PTPMT1, Q8WUK0); Cardiolipin synthase (CRLS1, Q9UJA2); Glycerol-3-phosphate acyltransferase

## Genes in the diagram
GPAM

## Metabolites
Anteisopentadecanoyl-CoA; CDP-DG(a-21:0/i-22:0); Coenzyme A; Cytidine monophosphate; Cytidine triphosphate; Dihydroxyacetone phosphate; Glycerol 3-phosphate; Hydrogen Ion; NAD; NADH; PG(16:0/16:0); Phosphate; Pyrophosphate; Tridecanoyl-CoA; Water

## Reactions among these elements
1. Dihydroxyacetone phosphate + NADH => Glycerol 3-phosphate + NAD; catalyst: Glycerol-3-phosphate dehydrogenase [NAD(+)], cytoplasmic (GPD1)

## References
PMID 16678169, PMID 21173190, PMID 22409430, PMID 18238778, PMID 16460752, PMID 24549054, PMID 7772607, PMID 14702039, PMID 17974005